Purine synthesis in Enterococcus faecalis B3053
Subsystem of AGORA2 Enterococcus faecalis B3053, a genome-scale metabolic model of Enterococcus faecalis B3053, version 2.01. It holds 11 reactions and 12 genes.

- N6-(1,2-Dicarboxyethyl)-AMP <-> AMP + Fumarate in the cytosol. adenylsuccinate lyase (EC 4.3.2.2), encoded by SAQ_RS17240. Rhea 16856; KEGG R01083; MetaNetX MNXR95493.
- (S)-2-[5-Amino-1-(5-phospho-D-ribosyl)imidazole-4-carboxamido]succinate <-> 5-Amino-1-(5-Phospho-D-ribosyl)imidazole-4-carboxamide + Fumarate in the cytosol. adenylosuccinate lyase (EC 4.3.2.2), encoded by SAQ_RS17240. MetaNetX MNXR95494.
- 10-Formyltetrahydrofolate + 5-Amino-1-(5-Phospho-D-ribosyl)imidazole-4-carboxamide <-> 5-Formamido-1-(5-phospho-D-ribosyl)imidazole-4-carboxamide + 5,6,7,8-Tetrahydrofolate in the cytosol. Phosphoribosylaminoimidazolecarboxamide Formyltransferase (EC 2.1.2.3), encoded by 1157363.3.1724_12.peg. Rhea 22195; KEGG R04560; MetaNetX MNXR95639.
- H2O + IMP <-> 5-Formamido-1-(5-phospho-D-ribosyl)imidazole-4-carboxamide in the cytosol. IMP Cyclohydrolase (EC 2.1.2.3, 3.5.4.10), encoded by 1157363.3.1724_12.peg. Rhea 18448; KEGG R01127; MetaNetX MNXR100783.
- L-glutamine + H2O + 5-Phospho-alpha-D-ribose 1-diphosphate -> L-glutamate + Diphosphate + 5-Phospho-beta-D-ribosylamine in the cytosol. Glutamine Phosphoribosyldiphosphate Amidotransferase (EC 2.4.2.14), encoded by 1157363.3.1727.peg. Rhea 14908; KEGG R01072; MetaNetX MNXR100287.
- ATP + Glycine + 5-Phospho-beta-D-ribosylamine -> ADP + N1-(5-Phospho-D-ribosyl)glycinamide + H+ + phosphate in the cytosol. phosphoribosylglycinamide synthetase (EC 6.3.4.13), encoded by 1157363.3.1723.peg. MetaNetX MNXR69784.
- 10-Formyltetrahydrofolate + N1-(5-Phospho-D-ribosyl)glycinamide -> N2-Formyl-N1-(5-phospho-D-ribosyl)glycinamide + H+ + 5,6,7,8-Tetrahydrofolate in the cytosol. phosphoribosylglycinamide formyltransferase, irreversible (EC 2.1.2.2), encoded by 1157363.3.1725_3.peg. MetaNetX MNXR2551.
- ATP + N2-Formyl-N1-(5-phospho-D-ribosyl)glycinamide + L-glutamine + H2O -> ADP + 2-(Formamido)-N1-(5-phospho-D-ribosyl)acetamidine + L-glutamate + H+ + phosphate in the cytosol. Phosphoribosylformylglycinamidine Synthase (EC 6.3.5.3), encoded by 1157363.3.1728_5.peg or 1157363.3.1729_6.peg or 1157363.3.1730_7.peg. MetaNetX MNXR103165.
- ATP + 2-(Formamido)-N1-(5-phospho-D-ribosyl)acetamidine -> ADP + 5-amino-1-(5-phospho-D-ribosyl)imidazole + 2 H+ + phosphate in the cytosol. phosphoribosylaminoimidazole synthase (EC 6.3.3.1), encoded by 1157363.3.1726_8.peg. MetaNetX MNXR103157.
- 5-amino-1-(5-phospho-D-ribosyl)imidazole + ATP + Bicarbonate -> 5-amino-1-(5-phospho-D-ribosyl)imidazole-4-carboxylate + ADP + H+ + phosphate in the cytosol. Phosphoribosylaminoimidazole carboxylase (EC 4.1.1.21), encoded by 1157363.3.1732_9.peg or 1157363.3.2224_15.peg. MetaNetX MNXR79878.
- 5-amino-1-(5-phospho-D-ribosyl)imidazole-4-carboxylate + L-aspartate + ATP -> (S)-2-[5-Amino-1-(5-phospho-D-ribosyl)imidazole-4-carboxamido]succinate + ADP + H+ + phosphate in the cytosol. phosphoribosylaminoimidazolesuccinocarboxamide synthase (EC 6.3.2.6), encoded by 1157363.3.1731_10.peg. MetaNetX MNXR103158.